One subsystem of AGORA2 Enterococcus faecalis CH570, a genome-scale metabolic model of Enterococcus faecalis CH570, version 2.01: 4 reactions and 5 genes.

1. Dimethylallyltranstransferase, EC 2.5.1.1
   Dimethylallyl diphosphate + Isopentenyl diphosphate → Geranyl diphosphate + Diphosphate  (cytosol)
   Genes: unknown genes and UM5_RS09130
   Rhea 22411; KEGG R01658; MetaNetX MNXR97512

2. Geranyltranstransferase, EC 2.5.1.10
   Geranyl diphosphate + Isopentenyl diphosphate → Farnesyl diphosphate + Diphosphate  (cytosol)
   Genes: unknown genes and UM5_RS09130 and unknown gene
   Rhea 19364; KEGG R02003; MetaNetX MNXR99634

3. Farnesyltranstransferase, EC 2.5.1.29
   Farnesyl diphosphate + Isopentenyl diphosphate → 2-trans,6-trans,10-trans-geranylgeranyl diphosphate(3-) + Diphosphate  (cytosol)
   Genes: (UM5_RS04145 or UM5_RS14460) or UM5_RS04140
   MetaNetX MNXR55435

4. Farnesyltranstransferase (Trans, Trans, Cis-Geranylgeranyl Diphosphate-Generating), EC 2.5.1.-
   Farnesyl diphosphate + Isopentenyl diphosphate → Diphosphate + trans,trans,cis-Geranylgeranyl diphosphate  (cytosol)
   Genes: UM5_RS15995
   MetaNetX MNXR99666

Subsystem: Cholesterol metabolism